One subsystem of Path2Models BMID000000140589, a genome-scale metabolic model of Slackia heliotrinireducens (strain ATCC 29202 / DSM 20476 / NCTC 11029 / RHS 1): 1 reaction and 1 gene.
The model assigns no subsystems; reactions are grouped by the KEGG pathway of their KEGG reaction, so a group may be only a fragment of its pathway. Arrows are two-way because the pipeline did not curate directions.

reaction | equation | compartment | EC | gene rule | PMID
(1S,2R)-1-C-(indol-3-yl)glycerol 3-phosphate D-glyceraldehyde-3-phosphate-lyase | indole + D-glyceraldehyde 3-phosphate <-> (1S,2R)-1-C-(indol-3-yl)glycerol 3-phosphate(2-) | intracellular | 4.1.2.8, 4.2.1.20 | MetaCyc_GH2I_50_MONOMER | -

Subsystem: Benzoxazinoid biosynthesis